One subsystem of Path2Models BMID000000142210, a genome-scale metabolic model of Pantoea ananatis (strain AJ13355): 16 reactions and 18 genes.
The model assigns no subsystems; reactions are grouped by the KEGG pathway of their KEGG reaction, so a group may be only a fragment of its pathway. Arrows are two-way because the pipeline did not curate directions.

1. 3-dehydro-L-gulonate-6-phosphate carboxy-lyase, EC 4.1.1.85
   H(+) + 3-dehydro-L-gulonate 6-phosphate ⇌ L-xylulose 5-phosphate(2-) + CO(2)  (intracellular)
   Genes: PAJ_3515

2. L-ribulose-5-phosphate 3-epimerase, EC 5.-.-.-, 5.1.3.1, 5.1.3.22
   L-xylulose 5-phosphate(2-) ⇌ L-ribulose 5-phosphate(2-)  (intracellular)
   Genes: PAJ_3514

3. L-ribulose-5-phosphate 4-epimerase, EC 5.1.3.4
   D-xylulose 5-phosphate(2-) ⇌ L-ribulose 5-phosphate(2-)  (intracellular)
   Genes: PAJ_1369 or PAJ_3513

4. ATP:3-dehydro-L-gulonate 6-phosphotransferase, EC 2.7.1.53
   H(+) + 3-dehydro-L-gulonate 6-phosphate + ADP ⇌ ATP + 3-dehydro-L-gulonate  (intracellular)
   Genes: PAJ_3517

5. 3-Dehydro-L-gulonate:NAD+ 2-oxidoreductase, EC 1.1.1.130
   H(+) + NADH(2-) + 2,3-diketogulonate ⇌ 3-dehydro-L-gulonate + NAD(+)  (intracellular)
   Genes: PAJ_3520

6. 3-Dehydro-L-gulonate:NADP+ 2-oxidoreductase, EC 1.1.1.130
   H(+) + NADPH + 2,3-diketogulonate ⇌ NADP(+) + 3-dehydro-L-gulonate  (intracellular)
   Genes: PAJ_3520

7. 2,5-dioxopentanoate:NADP+ 5-oxidoreductase, EC 1.2.1.-, 1.2.1.26, 1.2.1.3
   H2O + NADP(+) + 2,5-dioxopentanoate ⇌ 2 H(+) + 2-oxoglutarate + NADPH  (intracellular)
   Genes: PAJ_0310 or PAJ_0902

8. UDP-glucose:NAD+ 6-oxidoreductase, EC 1.1.1.22
   H2O + UDP-D-glucose(2-) + 2 NAD(+) ⇌ 3 H(+) + 2 NADH(2-) + UDP-alpha-D-glucuronate(3-)  (intracellular)
   Genes: PAJ_1415

9. D-Glucuronolactone:NAD+ oxidoreductase, EC 1.2.1.3
   3 H(+) + NADH(2-) + D-glucarate ⇌ D-glucurono-6,3-lactone + 2 H2O + NAD(+)  (intracellular)
   Genes: PAJ_0310 or PAJ_0902

10. R07671, EC 2.7.1.69
   ascorbate + Protein N(pi)-phospho-L-histidine ⇌ Protein histidine + L-ascorbate-6-phosphate  (intracellular)
   Genes: PAJ_1194 or PAJ_1196 or PAJ_2453 or PAJ_2454

11. R03277, EC 4.1.2.20
   pyruvate + 2-hydroxy-3-oxopropanoate ⇌ 2-dehydro-3-deoxy-D-glucarate(2-)  (intracellular)
   Genes: PAJ_2357

12. D-glucarate hydro-lyase, EC 4.2.1.40
   H2O + 2-dehydro-3-deoxy-D-glucarate(2-) ⇌ D-glucarate  (intracellular)
   Genes: PAJ_2358

13. D-Glucarate hydro-lyase, EC 4.2.1.40
   H2O + 5-dehydro-4-deoxy-D-glucarate(2-) ⇌ D-glucarate  (intracellular)
   Genes: PAJ_2358

14. 5-Dehydro-4-deoxy-D-glucarate tartronate-semialdehyde-lyase, EC 4.1.2.20
   pyruvate + 2-hydroxy-3-oxopropanoate ⇌ 5-dehydro-4-deoxy-D-glucarate(2-)  (intracellular)
   Genes: PAJ_2357

15. galactarate hydro-lyase (5-dehydro-4-deoxy-D-glucarate-forming), EC 4.2.1.42
   H2O + 5-dehydro-4-deoxy-D-glucarate(2-) ⇌ D-galactarate  (intracellular)
   Genes: PAJ_2361

16. L-Gulono-1,4-lactone lactonohydrolase, EC 3.1.1.17, 3.1.1.25
   H2O + L-gulono-1,4-lactone ⇌ H(+) + L-gulonate  (intracellular)
   Genes: PAJ_2225 or PAJ_3521

Subsystem: Ascorbate and aldarate metabolism